One subsystem of AGORA2 Escherichia coli LF82, a genome-scale metabolic model of Escherichia coli LF82, version 2.01: 31 reactions and 59 genes.

- 2-Dehydro-3-deoxy-L-pentonate <=> glycolaldehyde + Pyruvate in the cytosol. 2-dehydro-3-deoxy-D-pentonate aldolase, encoded by WP_001198730.1 or WP_001116472.1.
- 2-Dehydro-3-deoxy-D-fuconate <=> (R)-lactaldehyde + Pyruvate in the cytosol. 2-Dehydro-3-deoxy-D-fuconate glycolaldehyde, encoded by WP_001198730.1 or WP_001116472.1.
- H+ + (R)-lactaldehyde + NADH <=> (R)-propane-1,2-diol + NAD+ in the cytosol. lacaldehyde reductase (R-propane-1,2-diol forming) (EC 1.1.1.77), encoded by LF82_RS14505 or WP_001350150.1.
- H+ + (R)-lactaldehyde + NADPH <=> (R)-propane-1,2-diol + NADP+ in the cytosol. Lacaldehyde reductase (R-propane-1,2-diol forming), NADPH (EC 1.1.1.21), encoded by LF82_RS10620.
- D-ribulose 5-phosphate(2-) <=> D-Arabinose 5-phosphate in the cytosol. arabinose-5-phosphate isomerase (EC 5.3.1.13), encoded by (LF82_RS14705 or LF82_RS16750 or LF82_RS15420) or LF82_RS14865.
- D-Arabinose + ATP <=> ADP + D-Arabinose 5-phosphate + H+ in the cytosol. ATP:D-arabinose 5-phosphotransferase, encoded by LF82_RS20200 or LF82_RS19405 or WP_000127076.1.
- D-Altronate => 2-Dehydro-3-deoxy-D-gluconate + H2O in the cytosol. altronate hydrolase (EC 4.2.1.7), encoded by WP_001199370.1 or LF82_RS16265.
- 2-Dehydro-3-deoxy-D-gluconate + ATP => 2-Dehydro-3-deoxy-D-gluconate 6-phosphate + ADP + H+ in the cytosol. 2-dehydro-3-deoxygluconokinase (EC 2.7.1.178, 2.7.1.45), encoded by LF82_RS18495.
- 2-Dehydro-3-deoxy-D-gluconate + NAD+ <=> 2,5-Diketo-3-deoxy-D-gluconate + H+ + NADH in the cytosol. 2-deoxy-D-gluconate 3-dehydrogenase, encoded by WP_000602503.1 or LF82_RS14860.
- L-arabinose <=> L-Ribulose in the cytosol. L-arabinose isomerase (EC 5.3.1.4), encoded by (WP_000151734.1 or LF82_RS00320) or (LF82_RS10820 or WP_001170639.1 or LF82_RS08385).
- 2-Deoxy-D-gluconate + NAD+ <=> 3-Dehydro-2-deoxy-D-gluconate + H+ + NADH in the cytosol. 2-deoxy-D-gluconate 3-dehydrogenase, encoded by WP_000602503.1 or LF82_RS14860.
- D-ribose <=> D-ribulose in the cytosol. D ribose aldose ketose isomerase, encoded by LF82_RS06715.
- L-Galactono-1,4-lactone + O2 <=> L-ascorbate + Hydrogen peroxide + H+ in the cytosol. L-Galactono-1,4-lactone:oxygen 3-oxidoreductase, encoded by WP_000853959.1.
- D-gluconate + NAD+ <=> 5-Dehydro-D-gluconate + H+ + NADH in the cytosol. D-Gluconate:NAD+ 5-oxidoreductase, encoded by WP_000998695.1.
- gamma-D-Galactonolactone + H2O <=> D-Galactonate + H+ in the cytosol. D-Galactono-1,4-lactone hydroxyacylhydrolase, encoded by WP_000635528.1.
- ATP + D-Galacturonate <=> ADP + D-Galacturonate 1-phosphate in the cytosol. ATP:D-galacturonate 1-phosphotransferase, encoded by WP_001295424.1.
- D-glucuronate <=> D-Fructuronate in the cytosol. glucuronate isomerase (D-glucuronate) (EC 5.3.1.12), encoded by LF82_RS16270 or WP_000187442.1.
- D-Mannonate + NAD+ <=> D-Fructuronate + H+ + NADH in the cytosol. Mannonate oxidoreductase (EC 1.1.1.57), encoded by (LF82_RS07920 or LF82_RS23035 or WP_000526701.1 or WP_001091922.1 or LF82_RS15815) or (WP_000208208.1 or WP_014640209.1).
- D-Galacturonate <=> D-Tagaturonate in the cytosol. glucuronate isomerase (D-galacturonate) (EC 5.3.1.12), encoded by WP_000187442.1 or LF82_RS16270.
- D-Altronate + NAD+ <=> H+ + NADH + D-Tagaturonate in the cytosol. tagaturonate reductase (EC 1.1.1.58), encoded by WP_000854639.1 or LF82_RS07790.
- 3-keto-L-gulonate-6-phosphate + H+ => CO2 + L-Xylulose 5-phosphate in the cytosol. 3-keto-L-gulonate 6-phosphate decarboxylase (EC 4.1.1.85), encoded by LF82_RS22525.
- L-Ribulose 5-phosphate <=> L-Xylulose 5-phosphate in the cytosol. L-ribulose-5-phosphate 3-epimerase (EC 5.1.3.22, 5.-.-.-), encoded by 591946.4.2010_38.peg or 591946.4.3433_38.peg or 591946.4.4366_37.peg.
- D-Mannonate => 2-Dehydro-3-deoxy-D-gluconate + H2O in the cytosol. D-mannonate hydrolyase (EC 4.2.1.8), encoded by WP_000438582.1 or LF82_RS23030.
- ATP + D-ribulose 5-phosphate(2-) <=> ADP + H+ + D-Ribulose 1,5-bisphosphate in the cytosol. ATP:D-ribulose-5-phosphate 1-phosphotransferase (EC 2.7.1.19), encoded by WP_001274684.1 or LF82_RS23460.
- L-Ribulose 5-phosphate <=> D-xylulose 5-phosphate(2-) in the cytosol. L-ribulose-phosphate 4-epimerase (EC 5.1.3.4), encoded by WP_001170780.1 or WP_000893157.1 or LF82_RS00315 or WP_000888698.1.
- ATP + L-xylulose <=> ADP + H+ + L-Xylulose 1-phosphate in the cytosol. Rhamnulokinase (EC 2.7.1.5), encoded by LF82_RS20585 or WP_000144109.1.
- UDPglucose <=> H2O + UDP-4-dehydro-6-deoxy-D-glucose in the cytosol. UDP-glucose 4,6-hydro-lyase (UDP-4-dehydro-6-deoxy-D-glucose-forming), encoded by WP_000438582.1 or LF82_RS23030.
- H2O + 2 NAD+ + UDPglucose <=> 3 H+ + 2 NADH + UDP-D-glucuronate in the cytosol. UDPglucoseNAD+ oxidoreductase (EC 1.1.1.22), encoded by WP_000704802.1 or LF82_RS10740.
- aldehydo-D-xylose <=> D-xylulose in the cytosol. xylose isomerase (EC 5.3.1.5), encoded by (LF82_RS18735 or WP_001149592.1) or (WP_000789981.1 or LF82_RS21295).
- 3-dehydro-L-gulonate + NADP+ <=> (4R,5S)-4,5,6-trihydroxy-2,3-dioxohexanoate + H+ + NADPH in the cytosol. 3-Dehydro-L-gulonate:NAD+ 2-oxidoreductase (EC 1.1.1.130), encoded by LF82_RS18790 or LF82_RS18790.
- (4R,5S)-4,5,6-trihydroxy-2,3-dioxohexanoate + H+ + NADH => 3-dehydro-L-gulonate + NAD+ in the cytosol. 2,3 dioxo-L-gulonate reductase (EC 1.1.1.-), encoded by LF82_RS18790 or LF82_RS18790.

Subsystem: Pentose and glucuronate interconversions